Gut microbiome atlas model msp_0551: Reactions with no subsystem (part 3 of 3)
Organism: [Eubacterium] sp. CAG:192 (metagenomic species pangenome msp_0551)
561 reactions.

373. APSPTi, EC 1.8.4.10
   APS + trdrd → AMP + Sulfite + trdox  (cytosol)

374. peptide-L-methionine:thioredoxin-disulfide S-oxidoreductase, EC 1.8.4.11
   H2O + trdox + Peptide-L-methionine ⇌ trdrd + Peptide-L-methionine (S)-S-oxide  (cytosol)

375. cysteine synthase (Thiosulfate), EC 4.2.99.8, 2.5.1.47, 2.5.1.49
   H2S2O3 + O-Acetyl-L-serine + trdrd → Acetate + Sulfite + L-Cysteine + trdox  (cytosol)

376. 2'-Deoxyribonucleoside diphosphate:oxidized-thioredoxin, EC 1.17.4.1
   trdrd + Ribonucleoside diphosphate → H2O + 2'-Deoxyribonucleoside diphosphate + trdox  (cytosol)

377. 2'-Deoxyribonucleoside triphosphate:oxydized-thioredoxin, EC 1.17.4.2
   Ribonucleoside triphosphate + trdrd → H2O + 2'-Deoxyribonucleoside triphosphate + trdox  (cytosol)

378. L-Histidinal:NAD+ oxidoreductase, EC 1.1.1.23
   2 NADH + H+ + L-Histidine → H2O + 2 NAD + L-Histidinal  (cytosol)

379. 2-Lysophosphatidylcholine acylhydrolase, EC 3.1.1.5
   2 H2O + Lecithin → 2 Carboxylic acid + 2 H+ + Glycerophosphocholine  (cytosol)

380. acyl-[acyl-carrier-protein]:NAD+ oxidoreductase, EC 1.3.1.9
   NADH + H+ + trans-2,3-Dehydroacyl-[acyl-carrier protein] → NAD + Acyl-[acyl-carrier protein]  (cytosol)

381. Acyl-[acyl-carrier protein]:NADP+ oxidoreductase (A-specific), EC 1.3.1.10, 1.3.1.39
   NADPH + H+ + trans-2,3-Dehydroacyl-[acyl-carrier protein] → NADP + Acyl-[acyl-carrier protein]  (cytosol)

382. NADH:ubiquinone oxidoreductase, EC 1.6.5.3
   NADH + H+ + Q → NAD + QH2  (cytosol)

383. ATP:N-acyl-D-mannosamine 6-phosphotransferase, EC 2.7.1.60
   ATP + N-Acyl-D-mannosamine → ADP + N-Acyl-D-mannosamine 6-phosphate  (cytosol)

384. Hydorogen-peroxide:hydrogen-peroxide oxidoreductase, EC 1.11.1.6
   2 O2 + 2 3-Hydroxyanthranilate → 2 H2O2 + 2 H+ + Cinnavalininate  (cytosol)

385. UDPgalactose:beta-D-galactosyl-1,4-N-acetyl-D-glucosaminide, EC 2.4.1.87
   UDP-galactose + beta-D-Galactosyl-1,4-N-acetyl-D-glucosaminyl-R ⇌ UDP + alpha-D-Galactosyl-1,3-beta-D-galactosyl-1,4-N-acetyl-D- glucosaminyl-R  (cytosol)

386. rxn06285, EC 2.1.1.72
   S-Adenosyl-L-methionine + DNA adenine → S-Adenosyl-homocysteine + H+ + DNA 6-methylaminopurine  (cytosol)

387. tRNA-uridine uracilmutase, EC 5.4.99.12
   tRNA uridine → tRNA pseudouridine  (cytosol)

388. alpha-L-fucoside fucohydrolase, EC 3.2.1.51
   H2O + alpha-L-Fucoside → Alcohol + L-Fucose  (cytosol)

389. (3R)-3-Hydroxyacyl-CoA hydro-lyase, EC 4.2.1.17
   (R)-3-Hydroxyacyl-CoA ⇌ H2O + cis-2,3-Dehydroacyl-CoA  (cytosol)

390. ADP-D-ribosyl-[dinitrogen reductase] ADPribosylhydrolase, EC 3.2.2.24
   H2O + ADP-D-ribosyl-[dinitrogen reductase] ⇌ ADP-D-ribose + [Dinitrogen reductase]  (cytosol)

391. rxn06394, EC 3.2.1.18
   H2O + GM3 → Neu5Ac + LacCer  (cytosol)

392. tRNA-guanine:queuine tRNA-ribosyltransferase, EC 2.4.2.29
   Base Q + tRNA guanine → H+ + Guanine + tRNA queuine  (cytosol)

393. (S)-2-haloacid halidohydrolase, EC 3.8.1.2, 3.8.1.10
   H2O + (S)-2-Haloacid ⇌ 2 H+ + Halide + (R)-2-Hydroxyacid  (cytosol)

394. UDPglucose:poly(glycerol-phosphate) alpha-D-glucosyltransferase, EC 2.4.1.52
   UDP-glucose + (Glycerophosphate)n ⇌ UDP + alpha-D-Glucosylpoly(glycerol phosphate)  (cytosol)

395. S-(2-Hydroxyacyl)glutathione hydrolase, EC 3.1.2.6
   H2O + S-(2-Hydroxyacyl)glutathione → GSH + 2-Hydroxy carboxylate  (cytosol)

396. arsenate reductase, EC 1.20.4.1
   2 GSH + 2 H+ + Arsenate ⇌ H2O + Oxidized glutathione + Arsenite  (cytosol)

397. Aminoacyl-tRNA aminoacylhydrolase, EC 3.1.1.29
   H2O + N-Substituted aminoacyl-tRNA → H+ + tRNA + N-Substituted amino acid  (cytosol)

398. Digalactosyl-diacylglycerol galactohydrolase, EC 3.2.1.22
   H2O + DGDG → Galactose + MGDG  (cytosol)

399. UDP-N-acetyl-D-glucosamine:N-acetyl-D-glucosaminyl diphosphodolichol, EC 2.4.1.141
   UDP-N-acetylglucosamine + N-Acetyl-D-glucosaminyldiphosphodolichol ⇌ UDP + Chitobiosyldiphosphodolichol  (cytosol)

400. rxn06760, EC 3.2.1.18
   H2O + GD1a → Neu5Ac + GM1  (cytosol)

401. D-Galactosyl-N-acetyl-D-galactosaminyl-(N-acetylneuraminyl)-D-, EC 3.2.1.23
   H2O + GM1 → Galactose + GM2  (cytosol)

402. rxn06752, EC 3.2.1.18
   H2O + GM2 → Neu5Ac + GA2  (cytosol)

403. Cyanoglycoside glucohydrolase, EC 3.2.1.21
   H2O + Cyanoglycoside → D-Glucose + Cyanohydrin  (cytosol)

404. rxn06889, EC 1.1.1.1
   cis-3-Chloro-2-propene-1-ol → 2 H+ + cis-3-Chloroallyl aldehyde  (cytosol)

405. rxn07056, EC 3.5.1.1, 3.5.1.2, 3.5.1.3, 3.5.1.4, 3.5.1.5, 3.5.1.6, 3.5.1.12, 3.5.1.19, 3.5.1.20, 3.5.1.29, 3.5.1.30, 3.5.1.35, 3.5.1.38, 3.5.1.42, 3.5.1.43, 3.5.1.44
   H2O + Amide → NH3 + Carboxylic acid  (cytosol)

406. NADH:quinone oxidoreductase, EC 1.6.5.2
   NADH + H+ + Chinone → NAD + Quinol  (cytosol)

407. rxn07391
   beta-Carotene → 8 H+ + Isorenieratene  (cytosol)

408. rxn07846, EC 4.6.1.-
   2 GTP ⇌ 2 PPi + cdiGMP  (cytosol)

409. 3-oxoacyl-[acyl-carrier-protein] reductase (n-C4:0), EC 1.1.1.100
   NADPH + H+ + Acetoacetyl-ACP → NADP + (R)-3-Hydroxyacyl-[acyl-carrier protein]  (cytosol)

410. 3-oxoacyl-[acyl-carrier-protein] synthase (n-C12:1), EC 2.3.1.41
   H+ + Malonyl-acyl-carrierprotein- + cis-dec-3-enoyl-[acyl-carrier protein] → CO2 + ACP + 3-oxo-cis-dodec-5-enoyl-[acyl-carrier protein]  (cytosol)

411. 3-oxoacyl-[acyl-carrier-protein] reductase (n-C12:1), EC 1.1.1.100
   NADPH + H+ + 3-oxo-cis-dodec-5-enoyl-[acyl-carrier protein] → NADP + (R)-3-hydroxy-cis-dodec-5-enoyl-[acyl-carrier protein]  (cytosol)

412. 3-oxoacyl-[acyl-carrier-protein] synthase (n-C18:0), EC 2.3.1.41
   H+ + Malonyl-acyl-carrierprotein- + Palmitoyl-ACP → CO2 + ACP + 3-Oxooctadecanoyl-[acyl-carrier protein]  (cytosol)

413. 3-oxoacyl-[acyl-carrier-protein] reductase (n-C18:0), EC 1.1.1.100
   NADPH + H+ + 3-Oxooctadecanoyl-[acyl-carrier protein] → NADP + R-3-Hydroxyoctadecanoyl-acyl-carrierprotein-  (cytosol)

414. Arbutin 6-phosphate glucohydrolase, EC 3.2.1.86
   H2O + Arbutin-6P → D-glucose-6-phosphate + Quinol  (cytosol)

415. Biotin synthase, EC 2.8.1.6
   S-Adenosyl-L-methionine + S + Dethiobiotin → L-Methionine + H+ + BIOT + 5'-Deoxyadenosine  (cytosol)

416. enoyl-[acyl-carrier-protein] reductase (NADH) (n-C12:1), EC 1.3.1.9
   NADH + H+ + trans-3-cis-5-dodecenoyl-[acyl-carrier protein] → NAD + cis-dodec-5-enoyl-[acyl-carrier protein]  (cytosol)

417. 3-oxoacyl-[acyl-carrier-protein] synthase (n-C14:1), EC 2.3.1.41
   H+ + Malonyl-acyl-carrierprotein- + cis-dodec-5-enoyl-[acyl-carrier protein] → CO2 + ACP + 3-oxo-cis-myristol-7-eoyl-[acyl-carrier protein]  (cytosol)

418. 3-oxoacyl-[acyl-carrier-protein] reductase (n-C14:1), EC 1.1.1.100
   NADPH + H+ + 3-oxo-cis-myristol-7-eoyl-[acyl-carrier protein] → NADP + (R)-3-hydroxy-cis-myristol-7-eoyl-[acyl-carrier protein]  (cytosol)

419. enoyl-[acyl-carrier-protein] reductase (NADH) (n-C14:1), EC 1.3.1.9
   NADH + H+ + trans-3-cis-7-myristoleoyl-[acyl-carrier protein] → NAD + Tetradecenoyl-ACP  (cytosol)

420. 3-oxoacyl-[acyl-carrier-protein] synthase (n-C16:1), EC 2.3.1.41
   H+ + Malonyl-acyl-carrierprotein- + Tetradecenoyl-ACP → CO2 + ACP + 3-oxo-cis-palm-9-eoyl-[acyl-carrier protein]  (cytosol)

421. 3-oxoacyl-[acyl-carrier-protein] reductase (n-C16:1), EC 1.1.1.100
   NADPH + H+ + 3-oxo-cis-palm-9-eoyl-[acyl-carrier protein] → NADP + (R)-3-hydroxy-cis-palm-9-eoyl-[acyl-carrier protein]  (cytosol)

422. fatty-acyl-ACP hydrolase, EC 3.1.2.14
   H2O + Tetradecenoyl-ACP → H+ + ACP + tetradecenoate  (cytosol)

423. enoyl-[acyl-carrier-protein] reductase (NADH) (n-C16:1), EC 1.3.1.9
   NADH + H+ + trans-3-cis-9-palmitoleoyl-[acyl-carrier protein] → NAD + Hexadecenoyl-ACP  (cytosol)

424. 3-oxoacyl-[acyl-carrier-protein] synthase (n-C18:1), EC 2.3.1.41
   H+ + Malonyl-acyl-carrierprotein- + Hexadecenoyl-ACP → CO2 + ACP + 3-oxo-cis-vacc-11-enoyl-[acyl-carrier protein]  (cytosol)

425. 3-oxoacyl-[acyl-carrier-protein] reductase (n-C18:1), EC 1.1.1.100
   NADPH + H+ + 3-oxo-cis-vacc-11-enoyl-[acyl-carrier protein] → NADP + (R)-3-hydroxy-cis-vacc-11-enoyl-[acyl-carrier protein]  (cytosol)

426. fatty-acyl-ACP hydrolase, EC 3.1.2.14
   H2O + Hexadecenoyl-ACP → H+ + ACP + hexadecenoate  (cytosol)

427. enoyl-[acyl-carrier-protein] reductase (NADH) (n-C18:0), EC 1.3.1.9
   NADH + H+ + trans-octadec-2-enoyl-[acyl-carrier protein] → NAD + Octadecanoyl-ACP  (cytosol)

428. enoyl-[acyl-carrier-protein] reductase (NADH) (n-C18:1), EC 1.3.1.9
   NADH + H+ + trans-3-cis-11-vacceoyl-[acyl-carrier protein] → NAD + Octadecenoyl-ACP  (cytosol)

429. fatty-acyl-ACP hydrolase, EC 3.1.2.14
   H2O + Octadecenoyl-ACP → H+ + ACP + octadecenoate  (cytosol)

430. 3-hydroxyacyl-CoA dehydratase (3-hydroxyoctadecanoyl-CoA), EC 4.2.1.17
   H2O + (2E)-Octadecenoyl-CoA → (S)-3-Hydroxyoctadecanoyl-CoA  (cytosol)

431. fatty-acid-CoA ligase (hexanoate transport via vectoral Co-A coupling), EC 6.2.1.3
   ATP + CoA + H+ + Hexanoate → PPi + AMP + Hexanoyl-CoA  (cytosol)

432. Glycerophosphodiester phosphodiesterase (Glycerophosphoserine), EC 3.1.4.46
   H2O + Glycerophosphoserine → L-Serine + Glycerol-3-phosphate  (cytosol)

433. Phosphatidylserine syntase (Ecoli), EC 2.7.8.8
   L-Serine + CDP-diacylglycerol → CMP + phosphatidylserine (Ecoli)  (cytosol)

434. Phosphatidylserine decarboxylase (Ecoli), EC 4.1.1.65
   H+ + phosphatidylserine (Ecoli) → CO2 + Phosphatidylethanolamine (Ecoli)  (cytosol)

435. heptosyltransferase IV (LPS core synthesis), EC 2.4.1.56
   ADP-L-glycero-D-manno-heptose + glucosyl-glucosyl-galactosyl-glucosyl-inner core oligosaccharide lipid A ⇌ ADP + core oligosaccharide lipid A  (cytosol)

436. Lysophospholipase L1 (2-acylglycerophosphoethanolamine, n-C12:0) (periplasm), EC 3.1.1.5
   H2O + 1-Acyl-sn-glycero-3-phosphoethanolamine dodecanoyl → H+ + Glycerophosphoethanolamine + ddca  (cytosol)

437. Lysophospholipase L1 (2-acylglycerophosphoethanolamine, n-C14:0) (periplasm), EC 3.1.1.5
   H2O + 1-Acyl-sn-glycero-3-phosphoethanolamine tetradecanoyl → H+ + Glycerophosphoethanolamine + Myristic acid  (cytosol)

438. Lysophospholipase L1 (2-acylglycerophosphoethanolamine, n-C14:1) (periplasm), EC 3.1.1.5
   H2O + 1-Acyl-sn-glycero-3-phosphoethanolamine tetradec-7-enoyl → H+ + Glycerophosphoethanolamine + tetradecenoate  (cytosol)

439. Lysophospholipase L1 (2-acylglycerophosphoethanolamine, n-C16:0) (periplasm), EC 3.1.1.5
   H2O + 1-Acyl-sn-glycero-3-phosphoethanolamine hexadecanoyl → H+ + Palmitate + Glycerophosphoethanolamine  (cytosol)

440. Lysophospholipase L1 (2-acylglycerophosphoethanolamine, n-C16:1) (periplasm), EC 3.1.1.5
   H2O + 1-Acyl-sn-glycero-3-phosphoethanolamine hexadec-9-enoyl → H+ + Glycerophosphoethanolamine + hexadecenoate  (cytosol)

441. Lysophospholipase L1 (2-acylglycerophosphoethanolamine, n-C18:0) (periplasm), EC 3.1.1.5
   H2O + H+ + L-2-Lysophosphatidylethanolamine → Glycerophosphoethanolamine + ocdca  (cytosol)

442. Lysophospholipase L1 (2-acylglycerophosphoethanolamine, n-C18:1) (periplasm), EC 3.1.1.5
   H2O + L-2-Lysophosphatidylethanolamine → H+ + Glycerophosphoethanolamine + octadecenoate  (cytosol)

443. Lysophospholipase L1 (2-acylglycerophosphoglycerol, n-C12:0) (periplasm), EC 3.1.1.5
   H2O + 1-Acyl-sn-glycero-3-phosphoglycerol dodecanoyl → H+ + ddca + Glycerophosphoglycerol  (cytosol)

444. Glycerophosphodiester phosphodiesterase (Glycerophosphoglycerol), EC 3.1.4.46
   H2O + Glycerophosphoglycerol → Glycerol-3-phosphate + Glycerol  (cytosol)

445. Lysophospholipase L1 (2-acylglycerophosphoglycerol, n-C14:0) (periplasm), EC 3.1.1.5
   H2O + 1-Acyl-sn-glycero-3-phosphoglycerol tetradecanoyl → H+ + Glycerophosphoglycerol + Myristic acid  (cytosol)

446. Lysophospholipase L1 (2-acylglycerophosphoglycerol, n-C14:1) (periplasm), EC 3.1.1.5
   H2O + 1-Acyl-sn-glycero-3-phosphoglycerol tetradec-7-enoyl → H+ + Glycerophosphoglycerol + tetradecenoate  (cytosol)

447. Lysophospholipase L1 (2-acylglycerophosphoglycerol, n-C16:0) (periplasm), EC 3.1.1.5
   H2O + 1-Acyl-sn-glycero-3-phosphoglycerol hexadecanoyl → H+ + Palmitate + Glycerophosphoglycerol  (cytosol)

448. Lysophospholipase L1 (2-acylglycerophosphoglycerol, n-C16:1) (periplasm), EC 3.1.1.5
   H2O + 1-Acyl-sn-glycero-3-phosphoglycerol hexadec-9-enoyl → H+ + Glycerophosphoglycerol + hexadecenoate  (cytosol)

449. Lysophospholipase L1 (2-acylglycerophosphoglycerol, n-C18:0) (periplasm), EC 3.1.1.5
   H2O + 1-Acyl-sn-glycero-3-phosphoglycerol octadecanoyl → H+ + ocdca + Glycerophosphoglycerol  (cytosol)

450. Lysophospholipase L1 (2-acylglycerophosphoglycerol, n-C18:1) (periplasm), EC 3.1.1.5
   H2O + 1-Acyl-sn-glycero-3-phosphoglycerol octadec-11-enoyl → H+ + Glycerophosphoglycerol + octadecenoate  (cytosol)

451. Lysophospholipase L2 (2-acylglycerophosphotidate, n-C12:0), EC 3.1.1.5
   H2O + 2-dodecanoyl-sn-glycerol 3-phosphate → H+ + Glycerol-3-phosphate + ddca  (cytosol)

452. Lysophospholipase L2 (2-acylglycerophosphotidate, n-C14:0), EC 3.1.1.5
   H2O + 2-tetradecanoyl-sn-glycerol 3-phosphate → H+ + Glycerol-3-phosphate + Myristic acid  (cytosol)

453. Lysophospholipase L2 (2-acylglycerophosphotidate, n-C14:1), EC 3.1.1.5
   H2O + 2-tetradec-7-enoyl-sn-glycerol 3-phosphate → H+ + Glycerol-3-phosphate + tetradecenoate  (cytosol)

454. Lysophospholipase L2 (2-acylglycerophosphotidate, n-C16:0), EC 3.1.1.5
   H2O + 2-hexadecanoyl-sn-glycerol 3-phosphate → H+ + Glycerol-3-phosphate + Palmitate  (cytosol)

455. Lysophospholipase L2 (2-acylglycerophosphotidate, n-C16:1), EC 3.1.1.5
   H2O + 2-hexadec-9-enoyl-sn-glycerol 3-phosphate → H+ + Glycerol-3-phosphate + hexadecenoate  (cytosol)

456. Lysophospholipase L2 (2-acylglycerophosphotidate, n-C18:0), EC 3.1.1.5
   H2O + 2-octadecanoyl-sn-glycerol 3-phosphate → H+ + Glycerol-3-phosphate + ocdca  (cytosol)

457. Lysophospholipase L2 (2-acylglycerophosphotidate, n-C18:1), EC 3.1.1.5
   H2O + 2-octadec-11-enoyl-sn-glycerol 3-phosphate → H+ + Glycerol-3-phosphate + octadecenoate  (cytosol)

458. Lysophospholipase L2 (2-acylglycerophosphoethanolamine, n-C12:0), EC 3.1.1.5
   H2O + 2-Acyl-sn-glycero-3-phosphoethanolamine dodecanoyl → H+ + Glycerophosphoethanolamine + ddca  (cytosol)

459. Lysophospholipase L2 (2-acylglycerophosphoethanolamine, n-C14:0), EC 3.1.1.5
   H2O + 2-Acyl-sn-glycero-3-phosphoethanolamine tetradecanoyl → H+ + Glycerophosphoethanolamine + Myristic acid  (cytosol)

460. Lysophospholipase L2 (2-acylglycerophosphoethanolamine, n-C14:1), EC 3.1.1.5
   H2O + 2-Acyl-sn-glycero-3-phosphoethanolamine tetradec-7-enoyl → H+ + Glycerophosphoethanolamine + tetradecenoate  (cytosol)

461. Lysophospholipase L2 (2-acylglycerophosphoethanolamine, n-C16:0), EC 3.1.1.5
   H2O + 2-Acyl-sn-glycero-3-phosphoethanolamine (n-C16:0) → H+ + Palmitate + Glycerophosphoethanolamine  (cytosol)

462. Lysophospholipase L2 (2-acylglycerophosphoethanolamine, n-C16:1), EC 3.1.1.5
   H2O + 2-Acyl-sn-glycero-3-phosphoethanolamine hexadec-9-enoyl → H+ + Glycerophosphoethanolamine + hexadecenoate  (cytosol)

463. Lysophospholipase L2 (2-acylglycerophosphoethanolamine, n-C18:0), EC 3.1.1.5
   H2O + 2-Acyl-sn-glycero-3-phosphoethanolamine (n-C18:0) → H+ + Glycerophosphoethanolamine + ocdca  (cytosol)

464. Lysophospholipase L2 (2-acylglycerophosphoethanolamine, n-C18:1), EC 3.1.1.5
   H2O + 2-Acyl-sn-glycero-3-phosphoethanolamine octadec-11-enoyl → H+ + Glycerophosphoethanolamine + octadecenoate  (cytosol)

465. Lysophospholipase L2 (2-acylglycerophosphoglycerol, n-C12:0), EC 3.1.1.5
   H2O + 2-Acyl-sn-glycero-3-phosphoglycerol dodecanoyl → H+ + ddca + Glycerophosphoglycerol  (cytosol)

466. Lysophospholipase L2 (2-acylglycerophosphoglycerol, n-C14:0), EC 3.1.1.5
   H2O + 2-Acyl-sn-glycero-3-phosphoglycerol tetradecanoyl → H+ + Glycerophosphoglycerol + Myristic acid  (cytosol)

467. Lysophospholipase L2 (2-acylglycerophosphoglycerol, n-C14:1), EC 3.1.1.5
   H2O + 2-Acyl-sn-glycero-3-phosphoglycerol tetradec-7-enoyl → H+ + Glycerophosphoglycerol + tetradecenoate  (cytosol)

468. Lysophospholipase L2 (2-acylglycerophosphoglycerol, n-C16:0), EC 3.1.1.5
   H2O + 2-Acyl-sn-glycero-3-phosphoglycerol hexadecanoyl → H+ + Palmitate + Glycerophosphoglycerol  (cytosol)

469. Lysophospholipase L2 (2-acylglycerophosphoglycerol, n-C16:1), EC 3.1.1.5
   H2O + 2-Acyl-sn-glycero-3-phosphoglycerol hexadec-9-enoyl → H+ + Glycerophosphoglycerol + hexadecenoate  (cytosol)

470. Lysophospholipase L2 (2-acylglycerophosphoglycerol, n-C18:0), EC 3.1.1.5
   H2O + 2-Acyl-sn-glycero-3-phosphoglycerol octadecanoyl → H+ + ocdca + Glycerophosphoglycerol  (cytosol)

471. Lysophospholipase L2 (2-acylglycerophosphoglycerol, n-C18:1), EC 3.1.1.5
   H2O + 2-Acyl-sn-glycero-3-phosphoglycerol octadec-11-enoyl → H+ + Glycerophosphoglycerol + octadecenoate  (cytosol)

472. murein L,D-carboxypeptidase (murein5px4p) (periplasm), EC 3.4.17.13
   H2O + two disacharide linked murein units, pentapeptide crosslinked tetrapeptide (A2pm->D-ala) (middle of chain) ⇌ Ala-Ala + two disacharide linked murein units, tripeptide crosslinked tetrapeptide (A2pm->D-ala) (middle of chain)  (cytosol)

473. murein L,D-carboxypeptidase (murein5p5p) (periplasm), EC 3.4.17.13
   H2O + two linked disacharide pentapeptide murein units (uncrosslinked, middle of chain) ⇌ Ala-Ala + two linked disacharide pentapeptide and tripeptide murein units (uncrosslinked, middle of chain)  (cytosol)

474. murein L,D-carboxypeptidase (murein5px3p) (periplasm), EC 3.4.17.13
   H2O + two disacharide linked murein units, pentapeptide corsslinked tripeptide (A2pm->A2pm) (middle of chain) ⇌ Ala-Ala + two disacharide linked murein units, tripeptide crosslinked tripeptide (A2pm->A2pm) (middle of chain)  (cytosol)

475. 5'-nucleotidase (dIMP), EC 3.1.3.5
   H2O + dIMP → Phosphate + H+ + Deoxyinosine  (cytosol)

476. Nucleoside triphosphate tripolyhydrolase, EC 3.1.5.1
   H2O + GTP → H+ + Guanosine + Triphosphate  (cytosol)

477. phosphoadenylyl-sulfate reductase (glutaredoxin), EC 1.8.4.8
   3-phosphoadenylylsulfate + glutaredoxin (reduced) → Adenosine 3-5-bisphosphate + Sulfite + glutaredoxin (oxidized)  (cytosol)

478. Adenosine 3',5'-bisphosphate 3'(2')-phosphohydrolase, EC 3.1.3.7
   H2O + Adenosine 3-5-bisphosphate → Phosphate + AMP + H+  (cytosol)

479. polyphosphate kinase, EC 2.7.4.1
   ATP + Phosphate + H+ ⇌ ADP + PPi  (cytosol)

480. Sulfate adenyltransferase, EC 2.7.7.4
   H2O + ATP + GTP + Sulfate → Phosphate + PPi + GDP + APS  (cytosol)

481. UDP-N-acetyl-D-glucosamine pyrophosphohydrolase (periplasm), EC 3.6.1.45
   H2O + UDP-N-acetylglucosamine → UMP + N-Acetyl-D-glucosamine1-phosphate  (cytosol)

482. UDPgalactose pyrophosphohydrolase, EC 3.6.1.45
   H2O + UDP-galactose → UMP + D-Galactose 1-phosphate  (cytosol)

483. UDP-D-glucuronate pyrophosphohydrolase (periplasm), EC 3.6.1.45
   H2O + UDPglucuronate → UMP + D-Glucuronate 1-phosphate  (cytosol)

484. L-sorbitol dehydrogenase (L-sorbose-producing), EC 1.1.1.14
   NADH + H+ + L-Sorbose → NAD + D-Gulitol  (cytosol)

485. 1,4-alpha-glucan branching enzyme, EC 2.4.1.18
   Amylose ⇌ Glycogen  (cytosol)

486. cpd00155 phosphorylase, EC 2.4.1.1
   Phosphate + H+ + Glycogen ⇌ Glucose-1-phosphate + glycogen(n-1)  (cytosol)

487. glycogen phosphorylase, EC 2.4.1.1
   Phosphate + H+ + branching glycogen ⇌ Glucose-1-phosphate + glycogen(n-1)branch  (cytosol)

488. glycogen synthase (ADPGlc), EC 2.4.1.21
   ADPglucose + glycogen(n-1) ⇌ ADP + Glycogen  (cytosol)

489. 1,4-alpha-glucan branching enzyme (glycogen -> bglycogen), EC 2.4.1.18
   Glycogen ⇌ branching glycogen  (cytosol)

490. glycogen synthase (UDPGlc), EC 2.4.1.11
   UDP-glucose + glycogen(n-1) ⇌ UDP + Glycogen  (cytosol)

491. glutamate-5-semialdehyde dehydrogenase, EC 1.2.1.41
   NADH + L-Glutamyl 5-phosphate ⇌ NAD + Phosphate + L-Glutamate5-semialdehyde  (cytosol)

492. fatty-acyl-ACP hydrolase, EC 3.1.2.14
   H2O + Octadecynoyl-ACP → H+ + ACP + octadecynoate  (cytosol)

493. fatty-acid--CoA ligase (octadecynoate), EC 6.2.1.3
   ATP + CoA + H+ + octadecynoate → PPi + AMP + Octadecynoyl-CoA  (cytosol)

494. 3-hydroxyacyl-CoA dehydratase (3-hydroxyhexacosyl-CoA), peroxisomal, EC 4.2.1.17
   H2O + trans-Hexacos-2-enoyl-CoA ⇌ (S)-3-Hydroxyhexacosyl-CoA  (cytosol)

495. biotin synthase, EC 2.8.1.6
   S + Dethiobiotin → 2 H+ + BIOT  (cytosol)

496. 4-amino-5-hydroxymethyl-2-methylpyrimidine synthetase
   AIR → Phosphate + Glycolaldehyde + Toxopyrimidine  (cytosol)

497. cytosine 5-methyltransferase, EC 2.1.1.37
   S-Adenosyl-L-methionine + Cytosine → S-Adenosyl-homocysteine + H+ + 5-Methylcytosine  (cytosol)

498. dihydroxy-acid dehydratase (2,3-dihydroxy-3-methylpentanoate), EC 4.2.1.9
   2,3-Dihydroxy-3-methylvalerate → H2O + (R)-2-Oxo-3-methylpentanoate  (cytosol)

499. alpha-amylase, EC 3.2.1.1
   Starch ⇌ Dextrin  (cytosol)

500. alpha-N-arabinofuranosidase, EC 3.2.1.55
   2 H2O + Arabinan ⇌ 3 L-Arabinose  (cytosol)

501. 3-phytase, EC 3.1.3.8
   H2O + Phytate → Phosphate + H+ + Inositol 1,3,4,5,6-pentakisphosphate  (cytosol)

502. Salicin 6-phosphate glucohydrolase, EC 3.2.1.86
   H2O + Salicin-6P → D-glucose-6-phosphate + Saligenin  (cytosol)

503. xylan 1,4-beta-xylosidase, EC 3.2.1.37
   H2O + 1,4-beta-D-Xylan ⇌ Xylose  (cytosol)

504. dCMP deaminase (CMP), EC 3.5.4.12
   H2O + CMP + H+ → NH3 + UMP  (cytosol)

505. NAD kinase (GTP), EC 2.7.1.23
   NAD + GTP → NADP + GDP  (cytosol)

506. NAD kinase (dGTP), EC 2.7.1.23
   NAD + dGTP → NADP + dGDP  (cytosol)

507. NAD kinase (dTTP), EC 2.7.1.23
   NAD + TTP → NADP + dTDP  (cytosol)

508. cob(I)alamin adenosyltransferase, EC 2.5.1.17
   H2O + ATP + Cbl ⇌ Phosphate + PPi + Calomide  (cytosol)

509. Phosphatidylglycerol phosphate phosphatase (Ecoli), EC 3.1.3.27
   H2O + Phosphatidylglycerophosphate → Phosphate + H+ + Phospatidylglycerol (Ecoli)  (cytosol)

510. CDP-glycerol:poly(glycerophosphate) glycerophosphotransferase, EC 2.7.8.12
   45 CDPglycerol + N-Acetyl-beta-D-mannosaminyl-1,4-N-acetyl-D- glucosaminyldiphosphoundecaprenol → 45 CMP + Prenol-45n teichoic acid  (cytosol)

511. Poly(glycerol-phosphate) alpha-glucosyltransferase, EC 2.4.1.52
   45 UDP-glucose + Prenol-45n teichoic acid → 45 UDP + Prenol-45n teichoic acid-glucose substituted  (cytosol)

512. isoheptadecanoyl-phosphatidylserine decarboxylase, EC 4.1.1.65
   CO2 + Diisoheptadecanoylphosphatidylethanolamine → 2 H+ + Diisoheptadecanoylphosphatidylserine  (cytosol)

513. anteisoheptadecanoyl-phosphatidylserine decarboxylase, EC 4.1.1.65
   CO2 + Dianteisoheptadecanoylphosphatidylethanolamine → 2 H+ + Dianteisoheptadecanoylphosphatidylserine  (cytosol)

514. isotetradecanoyl-phosphatidylserine decarboxylase, EC 4.1.1.65
   CO2 + Diisotetradecanoylphosphatidylethanolamine → 2 H+ + Diisotetradecanoylphosphatidylserine  (cytosol)

515. isopentadecanoyl-phosphatidylserine decarboxylase, EC 4.1.1.65
   CO2 + Diisopentadecanoylphosphatidylethanolamine → 2 H+ + Diisopentadecanoylphosphatidylserine  (cytosol)

516. anteisopentadecanoyl-phosphatidylserine decarboxylase, EC 4.1.1.65
   CO2 + Dianteisopentadecanoylphosphatidylethanolamine → 2 H+ + Dianteisopentadecanoylphosphatidylserine  (cytosol)

517. isohexadecanoyl-phosphatidylserine decarboxylase, EC 4.1.1.65
   CO2 + Diisohexadecanoylphosphatidylethanolamine → 2 H+ + Diisohexadecanoylphosphatidylserine  (cytosol)

518. palmitoyl-lipoteichoic acid synthesis (n=24), linked, unsubstituted, EC 2.7.8.12
   24 CDPglycerol + Diglucosyl-1,2 dipalmitoylglycerol → 24 CMP + Palmitoyllipoteichoic acid (n=24), linked, unsubstituted  (cytosol)

519. palmitoyl-lipoteichoic acid synthesis (n=24), linked, glucose substituted, EC 2.4.1.52
   24 UDP-glucose + Palmitoyllipoteichoic acid (n=24), linked, unsubstituted → 24 UDP + Palmitoyllipoteichoic acid (n=24), linked, glucose substituted  (cytosol)

520. myristoyl-lipoteichoic acid synthesis (n=24), linked, unsubstituted, EC 2.7.8.12
   24 CDPglycerol + Diglucosyl-1,2 dimyristoylglycerol → 24 CMP + Myristoyllipoteichoic acid (n=24), linked, unsubstituted  (cytosol)

521. myristoyl-lipoteichoic acid synthesis (n=24), linked, glucose substituted, EC 2.4.1.52
   24 UDP-glucose + Myristoyllipoteichoic acid (n=24), linked, unsubstituted → 24 UDP + Myristoyllipoteichoic acid (n=24), linked, glucose substituted  (cytosol)

522. stearoyl-lipoteichoic acid synthesis (n=24), linked, unsubstituted, EC 2.7.8.12
   24 CDPglycerol + Diglucosyl-1,2 distearoylglycerol → 24 CMP + Stearoyllipoteichoic acid (n=24), linked, unsubstituted  (cytosol)

523. stearoyl-lipoteichoic acid synthesis (n=24), linked, glucose substituted, EC 2.4.1.52
   24 UDP-glucose + Stearoyllipoteichoic acid (n=24), linked, unsubstituted → 24 UDP + Stearoyllipoteichoic acid (n=24), linked, glucose substituted  (cytosol)

524. isoheptadecanoyl-lipoteichoic acid synthesis (n=24), linked, unsubstituted, EC 2.7.8.12
   24 CDPglycerol + Diglucosyl-1,2 diisoheptadecanoylglycerol → 24 CMP + Isoheptadecanoyllipoteichoic acid (n=24), linked, unsubstituted  (cytosol)

525. isoheptadecanoyl-lipoteichoic acid synthesis (n=24), linked, glucose substituted, EC 2.4.1.52
   24 UDP-glucose + Isoheptadecanoyllipoteichoic acid (n=24), linked, unsubstituted → 24 UDP + Isoheptadecanoyllipoteichoic acid (n=24), linked, glucose substituted  (cytosol)

526. anteisoheptadecanoyl-lipoteichoic acid synthesis (n=24), linked, unsubstituted, EC 2.7.8.12
   24 CDPglycerol + Diglucosyl-1,2 dianteisoheptadecanoylglycerol → 24 CMP + Anteisoheptadecanoyllipoteichoic acid (n=24), linked, unsubstituted  (cytosol)

527. anteisoheptadecanoyl-lipoteichoic acid synthesis (n=24), linked, glucose substituted, EC 2.4.1.52
   24 UDP-glucose + Anteisoheptadecanoyllipoteichoic acid (n=24), linked, unsubstituted → 24 UDP + Anteisoheptadecanoyllipoteichoic acid (n=24), linked, glucose substituted  (cytosol)

528. isotetradecanoyl-lipoteichoic acid synthesis (n=24), linked, unsubstituted, EC 2.7.8.12
   24 CDPglycerol + Diglucosyl-1,2 diisotetradecanoylglycerol → 24 CMP + Isotetradecanoyllipoteichoic acid (n=24), linked, unsubstituted  (cytosol)

529. isotetradecanoyl-lipoteichoic acid synthesis (n=24), linked, glucose substituted, EC 2.4.1.52
   24 UDP-glucose + Isotetradecanoyllipoteichoic acid (n=24), linked, unsubstituted → 24 UDP + Isotetradecanoyllipoteichoic acid (n=24), linked, glucose substituted  (cytosol)

530. isopentadecanoyl-lipoteichoic acid synthesis (n=24), linked, unsubstituted, EC 2.7.8.12
   24 CDPglycerol + Diglucosyl-1,2 diisopentadecanoylglycerol → 24 CMP + Isopentadecanoyllipoteichoic acid (n=24), linked, unsubstituted  (cytosol)

531. isopentadecanoyl-lipoteichoic acid synthesis (n=24), linked, glucose substituted, EC 2.4.1.52
   24 UDP-glucose + Isopentadecanoyllipoteichoic acid (n=24), linked, unsubstituted → 24 UDP + Isopentadecanoyllipoteichoic acid (n=24), linked, glucose substituted  (cytosol)

532. anteisopentadecanoyl-lipoteichoic acid synthesis (n=24), linked, unsubstituted, EC 2.7.8.12
   24 CDPglycerol + Diglucosyl-1,2 dianteisopentadecanoylglycerol → 24 CMP + Anteisopentadecanoyllipoteichoic acid (n=24), linked, unsubstituted  (cytosol)

533. anteisopentadecanoyl-lipoteichoic acid synthesis (n=24), linked, glucose substituted, EC 2.4.1.52
   24 UDP-glucose + Anteisopentadecanoyllipoteichoic acid (n=24), linked, unsubstituted → 24 UDP + Anteisopentadecanoyllipoteichoic acid (n=24), linked, glucose substituted  (cytosol)

534. isohexadecanoyl-lipoteichoic acid synthesis (n=24), linked, unsubstituted, EC 2.7.8.12
   24 CDPglycerol + Diglucosyl-1,2 diisohexadecanoylglycerol → 24 CMP + Isohexadecanoyllipoteichoic acid (n=24), linked, unsubstituted  (cytosol)

535. isohexadecanoyl-lipoteichoic acid synthesis (n=24), linked, glucose substituted, EC 2.4.1.52
   24 UDP-glucose + Isohexadecanoyllipoteichoic acid (n=24), linked, unsubstituted → 24 UDP + Isohexadecanoyllipoteichoic acid (n=24), linked, glucose substituted  (cytosol)

536. S-Adenosyl-L-methionine:tRNA (uracil-5-)-methyltransferase, EC 2.1.1.35
   S-Adenosyl-L-methionine + tRNA uridine → S-Adenosyl-homocysteine + H+ + tRNA containing thymine  (cytosol)

537. S-Adenosyl-L-methionine:tRNA (guanine-N1-)-methyltransferase, EC 2.1.1.31
   S-Adenosyl-L-methionine + tRNA guanine → S-Adenosyl-homocysteine + H+ + tRNA containing N1-methylguanine  (cytosol)

538. S-Adenosyl-L-methionine:tRNA (guanine-N7-)-methyltransferase, EC 2.1.1.33
   S-Adenosyl-L-methionine + tRNA guanine → S-Adenosyl-homocysteine + tRNA containing N7-methylguanine  (cytosol)

539. S-Adenosyl-L-methionine:tRNA (guanosine-2'-O-)-methyltransferase, EC 2.1.1.34
   S-Adenosyl-L-methionine + tRNA guanine → S-Adenosyl-homocysteine + H+ + tRNA containing 2'-O-methylguanosine  (cytosol)

540. rxn11599, EC 3.5.2.6
   H2O + Penicillin G → H+ + Benzylpenicilloic acid  (cytosol)

541. 4-(phosphonooxy)threonine:NAD oxidoreductase, EC 1.1.1.262
   NAD + 4-(Phosphonooxy)-threonine ⇌ NADH + CO2 + 3-Amino-2-oxopropyl phosphate  (cytosol)

542. S-Adenosyl-L-methionine:tRNA (uracil-5-)-methyltransferase, EC 2.1.1.35
   S-Adenosyl-L-methionine + tRNA UpsiC → S-Adenosyl-homocysteine + H+ + tRNA TpsiC  (cytosol)

543. ferrochelatase
   Fe2+ + Protoporphyrin ⇌ Heme + 2 H+  (cytosol)

544. (3R)-3-Hydroxyacyl-CoA:NADP+ oxidoreductase, EC 1.1.1.36
   NADPH + H+ + 3-Oxodecanoyl-CoA ⇌ NADP + (R)-Hydroxydecanoyl-CoA  (cytosol)

545. (R)-Hydroxyacyl-CoA:NADP oxidoreductase, EC 1.1.1.36
   NADPH + H+ + 3-Oxododecanoyl-CoA ⇌ NADP + (R)-3-Hydroxydodecanoyl-CoA  (cytosol)

546. (3R)-3-Hydroxyacyl-CoA:NADP+ oxidoreductase, EC 1.1.1.36
   NADPH + H+ + 3-Oxotetradecanoyl-CoA ⇌ NADP + (R)-3-hydroxytetradecanoyl-coa  (cytosol)

547. (3R)-3-Hydroxyacyl-CoA:NADP+ oxidoreductase, EC 1.1.1.36
   NADPH + H+ + 3-Oxohexanoyl-CoA ⇌ NADP + (R)-Hydroxyhexanoyl-CoA  (cytosol)

548. (3R)-3-Hydroxyacyl-CoA:NADP+ oxidoreductase, EC 1.1.1.36
   NADPH + H+ + 3-Oxooctanoyl-CoA ⇌ NADP + (R)-Hydroxyoctanoyl-CoA  (cytosol)

549. adenine phosphoribosyltransferase, EC 2.4.2.7
   PPi + AICAR ⇌ PRPP + C04051  (cytosol)

550. Gly-Cys aminopeptidase, EC 3.4.11.2
   H2O + Gly-Cys → Glycine + L-Cysteine  (cytosol)

551. Gly-Leu aminopeptidase, EC 3.4.11.2
   H2O + Gly-Leu → Glycine + L-Leucine  (cytosol)

552. Gly-Phe aminopeptidase, EC 3.4.11.2
   H2O + Gly-Phe → Glycine + L-Phenylalanine  (cytosol)

553. Gly-Try aminopeptidase, EC 3.4.11.2
   H2O + Gly-Tyr → Glycine + L-Tyrosine  (cytosol)

554. 3-Hydroxybutyryl-CoA-hydratase
   H2O + Crotonyl-CoA ⇌ 3-Hydroxybutyryl-CoA  (cytosol)

555. 3-Hydroxybutyryl-CoA-reductase
   NAD + 3-Hydroxybutyryl-CoA ⇌ NADH + H+ + Acetoacetyl-CoA  (cytosol)

556. ferredoxin-NADP reductase, EC 1.18.1.2
   NADP + H+ + ferrodoxin (reduced form 4:2) ⇌ NADPH + ferrodoxin (oxidized form 4:2)  (cytosol)

557. Peptidoglycan subunit synthesis
   2 Undecaprenyl-diphospho-N-acetylmuramoyl--N-acetylglucosamine-L-ala-D-glu-meso-2-6-diaminopimeloyl-D-ala-D-ala → 2 H+ + 2 Bactoprenyl diphosphate + two linked disacharide pentapeptide murein units (uncrosslinked, middle of chain)  (cytosol)

558. ATP:N-acetyl-D-hexosamine 1-phosphotransferase, EC 2.7.1.162
   ATP + N-Acetyl-D-hexosamine ⇌ ADP + N-Acetyl-alpha-D-hexosamine 1-phosphate  (cytosol)

559. [enzyme]-S-sulfanylcysteine:tRNA-uridine sulfurtransferase(ATP-hydrolysing), EC 2.8.1.4
   ATP + tRNA uridine + C15812 ⇌ PPi + AMP + C15811 + tRNA containing s2U  (cytosol)

560. ATP:[protein]-L-tyrosine O-phosphotransferase (receptor-type), EC 2.7.10.1, 2.7.10.2, 2.7.12.1, 2.7.12.2
   ATP + Protein tyrosine → ADP + Protein tyrosine phosphate  (cytosol)

561. Protein-tyrosine-phosphate phosphohydrolase, EC 3.1.3.48
   H2O + Protein tyrosine phosphate → Phosphate + H+ + Protein tyrosine  (cytosol)